Fructose and mannose metabolism in Streptococcus mutans TCI 400
Subsystem of AGORA2 Streptococcus mutans TCI 400, a genome-scale metabolic model of Streptococcus mutans TCI 400, version 2.01. It holds 14 reactions and 22 genes.

- beta-D-fructofuranose 2,6-bisphosphate(4-) + H2O -> D-Fructose 6-phosphate + phosphate in the cytosol. Fructose-2, 6-Bisphosphate 2-Phosphatase (EC 3.1.3.46), encoded by K3Y_RS0105360.
- D-Mannitol 1-phosphate + NAD+ <-> D-Fructose 6-phosphate + H+ + NADH in the cytosol. mannitol-1-phosphate 5-dehydrogenase (EC 1.1.1.17), encoded by (WP_002271094.1 or K3Y_RS0105240) or (WP_002271094.1 or K3Y_RS0105240).
- D-Mannose 6-phosphate <-> D-Fructose 6-phosphate in the cytosol. Mannose-6-Phosphate Isomerase (EC 5.3.1.8), encoded by WP_019322282.1 or K3Y_RS0108045.
- NAD+ + D-Sorbitol 6-phosphate <-> D-Fructose 6-phosphate + H+ + NADH in the cytosol. sorbitol-6-phosphate dehydrogenase (EC 1.1.1.140), encoded by (K3Y_RS0101280 or I6L88_RS07475 [WP_002265311.1]) or (I6L88_RS07475 [WP_002265311.1] or K3Y_RS0101280).
- ATP + L-fucose -> ADP + L-Fucose 1-phosphate + H+ in the cytosol. Fucokinase (EC 2.7.1.52), encoded by K3Y_RS0103830 or pfkB [WP_002263695.1] or K3Y_RS0100505 or pfkB [WP_002262019.1].
- ATP + D-Mannose -> ADP + H+ + D-Mannose 6-phosphate in the cytosol. Hexokinase (D-Mannose:ATP) (EC 2.7.1.1, 2.7.1.7), no gene assigned.
- H2O + mannotriose (beta-1,4) <-> D-Galactose + Melibiose in the cytosol. Alpha-galactosidase (EC 3.2.1.22), encoded by K3Y_RS0103865 or WP_019322200.1.
- NAD+ + D-glucitol -> D-Fructose + H+ + NADH in the cytosol. D-Sorbitol Dehydrogenase (D-Fructose Producing) (EC 1.1.1.14, 1.1.1.15), no gene assigned.
- ATP + D-Fructose -> ADP + D-Fructose 6-phosphate + H+ in the cytosol. Hexokinase (D-Fructose:ATP) (EC 2.7.1.1, 2.7.1.4), encoded by K3Y_RS0108050 or WP_019322283.1.
- ATP + D-Fructose -> ADP + D-Fructose 1-phosphate + H+ in the cytosol. Ketohexokinase (EC 2.7.1.3), encoded by K3Y_RS0105010.
- D-Fructose 1-phosphate <-> Dihydroxyacetone phosphate + D-Glyceraldehyde in the cytosol. D-Fructose 1-Phosphate D-Glyceraldehyde-3-Phosphate-Lyase (EC 4.1.2.13), encoded by K3Y_RS0100435.
- ATP + D-Glyceraldehyde -> ADP + Glyceraldehyde 3-phosphate + H+ in the cytosol. Triokinase (EC 2.7.1.28), encoded by K3Y_RS0105555 or WP_002264088.1.
- D-glucose <-> D-Fructose in the cytosol. xylose isomerase (EC 5.3.1.5), encoded by WP_002262911.1 or K3Y_RS0101275.
- H2O + NAD+ + Salicylaldehyde <-> 2 H+ + NADH + Salicylic acid, o-Hydroxybenzoic acid in the cytosol. salicylaldehyde:NAD+ oxidoreductase, encoded by K3Y_RS0104335 or I6L88_RS04405 [WP_002263802.1].

Genes: K3Y_RS0100435, K3Y_RS0105360, K3Y_RS0103830, pfkB, K3Y_RS0100505, K3Y_RS0108050, WP_019322283.1, K3Y_RS0105010, WP_002271094.1, K3Y_RS0105240, WP_019322282.1, K3Y_RS0108045, K3Y_RS0103865, WP_019322200.1, K3Y_RS0101280, I6L88_RS07475, K3Y_RS0104335, I6L88_RS04405, K3Y_RS0105555, WP_002264088.1, WP_002262911.1, K3Y_RS0101275